minNW_allOutput (diCenzo-GC/Tn-Core): Citrate cycle (TCA cycle)
Organism: an organism or community that the file does not name
12 reactions and 10 genes.
The model file names no subsystems; reactions are grouped by the subsystem or pathway that their identifiers have in BiGG, VMH, KEGG or MetaCyc, so a group may be only a fragment of its pathway.

1. Isocitrate:NADP+ oxidoreductase (decarboxylating), EC 1.1.1.42
   NADP + Isocitrate <=> H+ + NADPH + Oxalosuccinate  (cytosol)
   Genes: smc00480
   Note: PROTEIN_ASSOCIATION:icd;KEGG_RID:R01899;PROTEIN_CLASS:1.1.1.42

2. Oxalosuccinate:NADP+ oxidoreductase (decarboxylating), EC 1.1.1.42, 4.1.1.-
   H+ + Oxalosuccinate => CO2 + 2-Oxoglutarate  (cytosol)
   Genes: smc00480
   Note: PROTEIN_ASSOCIATION:icd;KEGG_RID:R00268;PROTEIN_CLASS:1.1.1.42

3. 2-Oxoglutarate:Thiamin diphosphate 2-oxidoreductase(decarboxylating, EC 1.2.4.2
   H+ + 2-Oxoglutarate + TPP => CO2 + 3-Carboxy-1-hydroxypropyl-ThPP  (cytosol)
   Genes: smc02482
   Note: PROTEIN_ASSOCIATION:sucA;KEGG_RID:R00621;PROTEIN_CLASS:1.2.4.2

4. 3-Carboxy-1-hydroxypropyl-ThPP:lipoamde, EC 1.2.4.2
   Lipoamide + 3-Carboxy-1-hydroxypropyl-ThPP => TPP + S-Succinyldihydrolipoamide  (cytosol)
   Genes: smc02482
   Note: PROTEIN_ASSOCIATION:sucA;KEGG_RID:R03316;PROTEIN_CLASS:1.2.4.2

5. succinyl-CoA:enzyme N6-(dihydrolipoyl)lysine S-succinyltransferase, EC 2.3.1.61
   Dihydrolipoamide + Succinyl-CoA <=> CoA + S-Succinyldihydrolipoamide  (cytosol)
   Genes: smc02483 and smc02482
   Note: PROTEIN_ASSOCIATION:(sucB and sucA);KEGG_RID:R02570;PROTEIN_CLASS:2.3.1.61

6. (S)-malate:NAD+ oxidoreductase, EC 1.1.1.299, 1.1.1.37
   NAD + L-Malate <=> H+ + NADH + Oxaloacetate  (cytosol)
   Genes: smc02479
   Note: PROTEIN_ASSOCIATION:mdh;KEGG_RID:R00342;PROTEIN_CLASS:1.1.1.37

7. Citrate oxaloacetate-lyase ((pro-3S)-CH2COO- -> acetyl-CoA), EC 2.3.3.1, 2.3.3.16, 2.3.3.3
   Acetyl-CoA + H2O + Oxaloacetate => H+ + CoA + Citrate  (cytosol)
   Genes: smc02087
   Note: PROTEIN_ASSOCIATION:gltA;KEGG_RID:R00351;PROTEIN_CLASS:2.3.3.1

8. citrate hydro-lyase, EC 4.2.1.3, 4.2.1.4
   Citrate <=> H2O + cis-Aconitate  (cytosol)
   Genes: smc03846
   Note: PROTEIN_ASSOCIATION:acnA;KEGG_RID:R01325;PROTEIN_CLASS:4.2.1.3

9. isocitrate hydro-lyase, EC 4.2.1.3
   Isocitrate <=> H2O + cis-Aconitate  (cytosol)
   Genes: smc03846
   Note: PROTEIN_ASSOCIATION:acnA;KEGG_RID:R01900;PROTEIN_CLASS:4.2.1.3

10. Pyruvate:carbon-dioxide ligase (ADP-forming), EC 6.4.1.1
   ATP + H2CO3 + Pyruvate <=> H+ + ADP + Phosphate + Oxaloacetate  (cytosol)
   Genes: smc03895
   Note: PROTEIN_ASSOCIATION:pyc;KEGG_RID:R00344;PROTEIN_CLASS:6.4.1.1

11. (S)-Malate hydro-lyase, EC 4.2.1.2
   L-Malate <=> Fumarate + H2O  (cytosol)
   Genes: smc00149
   Note: PROTEIN_ASSOCIATION:fumC;KEGG_RID:R01082;PROTEIN_CLASS:4.2.1.2

12. Succinate:CoA ligase (ADP-forming), EC 6.2.1.5
   ATP + CoA + Succinate <=> ADP + Phosphate + Succinyl-CoA  (cytosol)
   Genes: smc02480 and smc02481
   Note: PROTEIN_ASSOCIATION:(sucC and sucD);KEGG_RID:R00405;PROTEIN_CLASS:6.2.1.4

Genes: smc00480, smc02479, smc03846, smc02482, smc00149, smc02087, smc02480, smc02481, smc03895, smc02483